KBase model GCF_000328725.1: Tryptophan metabolism
Organism: Mycoplasmopsis cynos C142
3 reactions.
The model file names no subsystems; reactions are grouped by the subsystem or pathway that their identifiers have in BiGG, VMH, KEGG or MetaCyc, so a group may be only a fragment of its pathway.

- L-Alanine + H+ + Anthranilate → H2O + L-Kynurenine in the cytosol. L-Kynurenine hydrolase (EC 3.7.1.3), no gene assigned.
- Formate + H+ + L-Kynurenine → H2O + N-Formylkynurenine in the cytosol. N-Formyl-L-kynurenine amidohydrolase (EC 3.5.1.9), no gene assigned.
- N-Formylkynurenine → O2 + L-Tryptophan in the cytosol. L-tryptophan:oxygen 2,3-oxidoreductase (decyclizing) (EC 1.13.11.11, 1.13.11.52), no gene assigned.